Cardiolipin Biosynthesis CL(10:0/12:0/14:0/i-19:0) (SMP0176515, PW178207)

Organism: Homo sapiens
Category: Metabolic

Summary:
Cardiolipin (CL) is an important component of the inner mitochondrial membrane where it constitutes about 20% of the total lipid composition. It is essential for the optimal function of numerous enzymes that are involved in mitochondrial energy metabolism (Wikipedia). Cardiolipin biosynthesis occurs mainly in the mitochondria, but there also exists an alternative synthesis route for CDP-diacylglycerol that takes place in the endoplasmic reticulum. This second route may supplement this pathway. All membrane-localized enzymes are coloured dark green in the image. First, dihydroxyacetone phosphate (or glycerone phosphate) from glycolysis is used by the cytosolic enzyme glycerol-3-phosphate dehydrogenase [NAD(+)] to synthesize sn-glycerol 3-phosphate. Second, the mitochondrial outer membrane enzyme glycerol-3-phosphate acyltransferase esterifies an acyl-group to the sn-1 position of sn-glycerol 3-phosphate to form 1-acyl-sn-glycerol 3-phosphate (lysophosphatidic acid or LPA). Third, the enzyme 1-acyl-sn-glycerol-3-phosphate acyltransferase converts LPA into phosphatidic acid (PA or 1,2-diacyl-sn-glycerol 3-phosphate) by esterifying an acyl-group to the sn-2 position of the glycerol backbone. PA is then transferred to the inner mitochondrial membrane to continue cardiolipin synthesis. Fourth, magnesium-dependent phosphatidate cytidylyltransferase catalyzes the conversion of PA into CDP-diacylglycerol. Fifth, CDP-diacylglycerol--glycerol-3-phosphate 3-phosphatidyltransferase synthesizes phosphatidylglycerophosphate (PGP). Sixth, phosphatidylglycerophosphatase and protein-tyrosine phosphatase dephosphorylates PGP to form phosphatidylglycerol (PG). Last, cardiolipin synthase catalyzes the synthesis of cardiolipin by transferring a phosphatidyl group from a second CDP-diacylglycerol to PG. It requires a divalent metal cation cofactor.

Reactions among these elements:
1. Dihydroxyacetone phosphate + NADH => Glycerol 3-phosphate + NAD; catalysed by Glycerol-3-phosphate dehydrogenase [NAD(+)], cytoplasmic (GPD1)
2. Decanoyl-CoA + Glycerol 3-phosphate => Coenzyme A + LysoPA(10:0/0:0); catalysed by Glycerol-3-phosphate acyltransferase (GPAM), glycerol-3-phosphate acyltransferase
3. LysoPA(10:0/0:0) + Lauroyl-CoA => Coenzyme A + PA(10:0/12:0); catalysed by 1-Acyl-sn-glycerol-3-phosphate acyltransferase epsilon

Proteins:
Glycerol-3-phosphate dehydrogenase [NAD(+)], cytoplasmic (GPD1, P21695); 1-Acyl-sn-glycerol-3-phosphate acyltransferase epsilon (AGPAT5, Q9NUQ2); Phosphatidate cytidylyltransferase 2 (CDS2, O95674); CDP-diacylglycerol--glycerol-3-phosphate 3-phosphatidyltransferase, mitochondrial (PGS1, Q32NB8); Phosphatidylglycerophosphatase and protein-tyrosine phosphatase 1 (PTPMT1, Q8WUK0); Cardiolipin synthase (CRLS1, Q9UJA2); Glycerol-3-phosphate acyltransferase

Genes in the diagram:
GPAM

Metabolites:
CDP-DG(10:0/12:0); Coenzyme A; Cytidine monophosphate; Cytidine triphosphate; Decanoyl-CoA; Dihydroxyacetone phosphate; Glycerol 3-phosphate; Hydrogen Ion; Lauroyl-CoA; LysoPA(10:0/0:0); NAD; NADH; PA(10:0/12:0); PG(16:0/16:0); PGP(10:0/12:0); Phosphate; Pyrophosphate; Water

References:
PMID 16678169, PMID 21173190, PMID 22409430, PMID 18238778, PMID 16460752, PMID 24549054, PMID 7772607, PMID 14702039, PMID 17974005